Bacteroidota (hariszaf/metabolic_toy_model): Pentose phosphate pathway
Organism: an organism or community that the file does not name
10 reactions and 13 genes.
The model file names no subsystems; reactions are grouped by the subsystem or pathway that their identifiers have in BiGG, VMH, KEGG or MetaCyc, so a group may be only a fragment of its pathway.

1. ATP:D-ribose 5-phosphotransferase, EC 2.7.1.15
   ATP + D-Ribose -> ADP + H+ + ribose-5-phosphate  (cytosol)
   Genes: ENSB:qO3GY0uHqXDzbLZ

2. D-ribose-5-phosphate aldose-ketose-isomerase, EC 5.3.1.6
   ribose-5-phosphate <-> D-Ribulose5-phosphate  (cytosol)
   Genes: ENSB:b4xMPcEE9OhS20N

3. D-Ribulose-5-phosphate 3-epimerase, EC 5.1.3.1
   D-Ribulose5-phosphate <-> D-Xylulose5-phosphate  (cytosol)
   Genes: ENSB:2R2k6JH4YmffarF

4. Sedoheptulose-7-phosphate:D-glyceraldehyde-3-phosphate glycolaldehyde transferase, EC 2.2.1.1
   Glyceraldehyde3-phosphate + Sedoheptulose7-phosphate <-> ribose-5-phosphate + D-Xylulose5-phosphate  (cytosol)
   Genes: ENSB:K4WvwuV0QPMDx6u or ENSB:DpkLEhTCmsXkPVa

5. ATP:D-ribose-5-phosphate diphosphotransferase, EC 2.7.6.1
   ATP + ribose-5-phosphate <-> AMP + H+ + PRPP  (cytosol)
   Genes: ENSB:DBOADxPAK8SE6nl or ENSB:Gf776YL5sCDnOgS

6. ATP:2-dehydro-3-deoxy-D-gluconate 6-phosphotransferase, EC 2.7.1.178, 2.7.1.45
   ATP + 2-keto-3-deoxygluconate -> ADP + H+ + 2-Keto-3-deoxy-6-phosphogluconate  (cytosol)
   Genes: ENSB:NZYVw1WmB-Pe6iv

7. 2-dehydro-3-deoxy-D-gluconate-6-phosphate D-glyceraldehyde-3-phosphate-lyase, EC 4.1.2.-, 4.1.2.14
   2-Keto-3-deoxy-6-phosphogluconate <-> Pyruvate + Glyceraldehyde3-phosphate  (cytosol)
   Genes: ENSB:Oi8RdT9KGoGRjzH or ENSB:yQsXsw3ZKRANZVZ or ENSB:6l0H4a3weimqQvb

8. sedoheptulose-7-phosphate:D-glyceraldehyde-3-phosphate glyceronetransferase, EC 2.2.1.2
   Glyceraldehyde3-phosphate + Sedoheptulose7-phosphate <-> D-fructose-6-phosphate + D-Erythrose4-phosphate  (cytosol)
   Genes: ENSB:Va-q1ZhXeULSPWN

9. 2-deoxy-D-ribose-5-phosphate acetaldehyde-lyase (D-glyceraldehyde-3-phosphate-forming), EC 4.1.2.4
   deoxyribose-5-phosphate <-> Acetaldehyde + Glyceraldehyde3-phosphate  (cytosol)
   Genes: ENSB:pYrXQW9wXppiqaz

10. Deoxyribokinase, EC 2.7.1.15
   ADP + H+ + deoxyribose-5-phosphate <-> ATP + Thyminose  (cytosol)
   Genes: ENSB:qO3GY0uHqXDzbLZ

Genes: ENSB:Oi8RdT9KGoGRjzH, ENSB:yQsXsw3ZKRANZVZ, ENSB:6l0H4a3weimqQvb, ENSB:b4xMPcEE9OhS20N, ENSB:qO3GY0uHqXDzbLZ, ENSB:NZYVw1WmB-Pe6iv, ENSB:2R2k6JH4YmffarF, ENSB:Va-q1ZhXeULSPWN, ENSB:pYrXQW9wXppiqaz, ENSB:DBOADxPAK8SE6nl, ENSB:Gf776YL5sCDnOgS, ENSB:K4WvwuV0QPMDx6u, ENSB:DpkLEhTCmsXkPVa